# Cardiolipin Biosynthesis CL(20:2(11Z,14Z)/16:0/16:0/18:2(9Z,12Z)) (SMP0661162)

Organism: Rattus norvegicus
Category: Metabolite Pathway / Metabolic
Propagated by homology from SMP0220629

## Summary
Cardiolipin (CL) is an important component of the inner mitochondrial membrane where it constitutes about 20% of the total lipid composition. It is essential for the optimal function of numerous enzymes that are involved in mitochondrial energy metabolism (Wikipedia). Cardiolipin biosynthesis occurs mainly in the mitochondria, but there also exists an alternative synthesis route for CDP-diacylglycerol that takes place in the endoplasmic reticulum. This second route may supplement this pathway. All membrane-localized enzymes are coloured dark green in the image. First, dihydroxyacetone phosphate (or glycerone phosphate) from glycolysis is used by the cytosolic enzyme glycerol-3-phosphate dehydrogenase [NAD(+)] to synthesize sn-glycerol 3-phosphate. Second, the mitochondrial outer membrane enzyme glycerol-3-phosphate acyltransferase esterifies an acyl-group to the sn-1 position of sn-glycerol 3-phosphate to form 1-acyl-sn-glycerol 3-phosphate (lysophosphatidic acid or LPA). Third, the enzyme 1-acyl-sn-glycerol-3-phosphate acyltransferase converts LPA into phosphatidic acid (PA or 1,2-diacyl-sn-glycerol 3-phosphate) by esterifying an acyl-group to the sn-2 position of the glycerol backbone. PA is then transferred to the inner mitochondrial membrane to continue cardiolipin synthesis. Fourth, magnesium-dependent phosphatidate cytidylyltransferase catalyzes the conversion of PA into CDP-diacylglycerol. Fifth, CDP-diacylglycerol--glycerol-3-phosphate 3-phosphatidyltransferase synthesizes phosphatidylglycerophosphate (PGP). Sixth, phosphatidylglycerophosphatase and protein-tyrosine phosphatase dephosphorylates PGP to form phosphatidylglycerol (PG). Last, cardiolipin synthase catalyzes the synthesis of cardiolipin by transferring a phosphatidyl group from a second CDP-diacylglycerol to PG. It requires a divalent metal cation cofactor.

## References
PMID 15057822, PMID 22673903, PMID 15489334, PMID 15632090